Cardiolipin Biosynthesis CL(a-13:0/a-17:0/i-12:0/i-13:0) (SMP0044403, PW045307)

Organism: Homo sapiens
Category: Disease

Description
Cardiolipin (CL) is an important component of the inner mitochondrial membrane where it constitutes about 20% of the total lipid composition. It is essential for the optimal function of numerous enzymes that are involved in mitochondrial energy metabolism. (Wikipedia) Cardiolipin biosynthesis occurs mainly in the mitochondria, but there also exists an alternative synthesis route for CDP-diacylglycerol that takes place in the endoplasmic reticulum. This second route may supplement this pathway. All membrane-localized enzymes are coloured dark green in the image. First, dihydroxyacetone phosphate (or glycerone phosphate) from glycolysis is used by the cytosolic enzyme glycerol-3-phosphate dehydrogenase [NAD(+)] to synthesize sn-glycerol 3-phosphate. Second, the mitochondrial outer membrane enzyme glycerol-3-phosphate acyltransferase esterifies an acyl-group to the sn-1 position of sn-glycerol 3-phosphate to form 1-acyl-sn-glycerol 3-phosphate (lysophosphatidic acid or LPA). Third, the enzyme 1-acyl-sn-glycerol-3-phosphate acyltransferase converts LPA into phosphatidic acid (PA or 1,2-diacyl-sn-glycerol 3-phosphate) by esterifying an acyl-group to the sn-2 position of the glycerol backbone. PA is then transferred to the inner mitochondrial membrane to continue cardiolipin synthesis. Fourth, magnesium-dependent phosphatidate cytidylyltransferase catalyzes the conversion of PA into CDP-diacylglycerol. Fifth, CDP-diacylglycerol--glycerol-3-phosphate 3-phosphatidyltransferase synthesizes phosphatidylglycerophosphate (PGP). Sixth, phosphatidylglycerophosphatase and protein-tyrosine phosphatase dephosphorylates PGP to form phosphatidylglycerol (PG). Last, cardiolipin synthase catalyzes the synthesis of cardiolipin by transferring a phosphatidyl group from a second CDP-diacylglycerol to PG. It requires a divalent metal cation cofactor. Newly synthesized cardiolipins undergo remodeling, a process carried out by the enzyme tafazzin. A mutated tafazzin gene disrupts this post-synthetic remodeling and causes Barth syndrome (BTHS), an X-linked human disease (PMID: 16973164). BTHS patients seem to lack acyl specificity and consequently, many potential cardiolipin species can exist (PMID: 16226238).

Steps
1. NADH + Dihydroxyacetone phosphate + Hydrogen Ion => NAD + Glycerol 3-phosphate; catalysed by Glycerol-3-phosphate dehydrogenase [NAD(+)], cytoplasmic (GPD1)
2. Anteisotridecanoyl-CoA + Glycerol 3-phosphate => Coenzyme A + LPA(a-13:0/0:0); catalysed by Glycerol-3-phosphate acyltransferase 1, mitochondrial (GPAM)
3. Anteisoheptadecanoyl-CoA + LPA(a-13:0/0:0) => Coenzyme A + PA(a-13:0/a-17:0); catalysed by 1-acyl-sn-glycerol-3-phosphate acyltransferase epsilon (AGPAT5)
4. Cytidine triphosphate + PA(a-13:0/a-17:0) => CDP-DG(a-13:0/a-17:0) + Pyrophosphate; catalysed by Phosphatidate cytidylyltransferase 2 (CDS2); EC 2.7.7.41
5. CDP-DG(a-13:0/a-17:0) + Glycerol 3-phosphate => Cytidine monophosphate + PGP(a-13:0/a-17:0); catalysed by CDP-diacylglycerol--glycerol-3-phosphate 3-phosphatidyltransferase, mitochondrial (PGS1); EC 2.7.8.5
6. Water + PGP(a-13:0/a-17:0) => PG(a-13:0/a-17:0) + Phosphate; catalysed by Phosphatidylglycerophosphatase and protein-tyrosine phosphatase 1 (PTPMT1)
7. PG(a-13:0/a-17:0) + CDP-DG(i-12:0/i-13:0) => CL(a-13:0/a-17:0/i-12:0/i-13:0) + Cytidine monophosphate; catalysed by Cardiolipin synthase (CRLS1)

Linked pathways
Glycolysis via Dihydroxyacetone phosphate

Proteins
Phosphatidate cytidylyltransferase 2 (CDS2, O95674); Cardiolipin synthase (CRLS1, Q9UJA2); CDP-diacylglycerol--glycerol-3-phosphate 3-phosphatidyltransferase, mitochondrial (PGS1, Q32NB8); Glycerol-3-phosphate acyltransferase 1, mitochondrial (GPAM, Q9HCL2); Glycerol-3-phosphate dehydrogenase [NAD(+)], cytoplasmic (GPD1, P21695); Phosphatidylglycerophosphatase and protein-tyrosine phosphatase 1 (PTPMT1, Q8WUK0); 1-acyl-sn-glycerol-3-phosphate acyltransferase epsilon (AGPAT5, Q9NUQ2)

Metabolites
Anteisoheptadecanoyl-CoA; Anteisotridecanoyl-CoA; CDP-DG(a-13:0/a-17:0); CDP-DG(i-12:0/i-13:0); CL(a-13:0/a-17:0/i-12:0/i-13:0); Coenzyme A; Cytidine monophosphate; Cytidine triphosphate; Dihydroxyacetone phosphate; Glycerol 3-phosphate; Hydrogen Ion; LPA(a-13:0/0:0); NAD; NADH; PA(a-13:0/a-17:0); PG(a-13:0/a-17:0); PGP(a-13:0/a-17:0); Phosphate; Pyrophosphate; Water

References
PMID 16678169, PMID 21173190, PMID 22409430, PMID 18238778, PMID 16460752, PMID 24549054, PMID 7772607, PMID 14702039, PMID 17974005